Glycolysis / Gluconeogenesis in an organism or community that the file does not name
Subsystem of bin14_SPAdes_re-assembly_contigs.fa_assembly.RAST.mdl (vicru93/Community-scale-metabolic-modelling-in-AD), a genome-scale metabolic model of an organism or community that the file does not name. It holds 18 reactions and 51 genes.
The model file names no subsystems; reactions are grouped by the subsystem or pathway that their identifiers have in BiGG, VMH, KEGG or MetaCyc, so a group may be only a fragment of its pathway.

reaction | equation | compartment | EC | gene rule | PMID
ATP:oxaloacetate carboxy-lyase (transphosphorylating;phosphoenolpyruvate-forming) | ATP + Oxaloacetate → ADP + CO2 + Phosphoenolpyruvate | cytosol | 4.1.1.49 | bin14_SPAdes_re-assembly_contigs.fa_assembly.RAST.CDS.46 and bin14_SPAdes_re-assembly_contigs.fa_assembly.RAST.CDS.46_mRNA | -
ATP:pyruvate 2-O-phosphotransferase | ADP + Phosphoenolpyruvate + H+ → ATP + Pyruvate | cytosol | 2.7.1.40 | bin14_SPAdes_re-assembly_contigs.fa_assembly.RAST.CDS.840 and bin14_SPAdes_re-assembly_contigs.fa_assembly.RAST.CDS.840_mRNA | -
pyruvate:thiamin diphosphate acetaldehydetransferase (decarboxylating) | Pyruvate + TPP + H+ → CO2 + 2-Hydroxyethyl-ThPP | cytosol | 2.2.1.6, 1.2.4.1, 4.1.1.1 | (bin14_SPAdes_re-assembly_contigs.fa_assembly.RAST.CDS.950_mRNA and bin14_SPAdes_re-assembly_contigs.fa_assembly.RAST.CDS.950) or (bin14_SPAdes_re-assembly_contigs.fa_assembly.RAST.CDS.781 and bin14_SPAdes_re-assembly_contigs.fa_assembly.RAST.CDS.781_mRNA) | -
pyruvate:ferredoxin 2-oxidoreductase (CoA-acetylating) | CoA + Pyruvate + 2 Oxidizedferredoxin → CO2 + Acetyl-CoA + H+ + 2 Reducedferredoxin | cytosol | 1.2.7.-, 1.2.7.1 | (bin14_SPAdes_re-assembly_contigs.fa_assembly.RAST.CDS.532_mRNA and bin14_SPAdes_re-assembly_contigs.fa_assembly.RAST.CDS.529_mRNA and bin14_SPAdes_re-assembly_contigs.fa_assembly.RAST.CDS.530_mRNA and bin14_SPAdes_re-assembly_contigs.fa_assembly.RAST.CDS.529 and bin14_SPAdes_re-assembly_contigs.fa_assembly.RAST.CDS.530 and bin14_SPAdes_re-assembly_contigs.fa_assembly.RAST.CDS.532) or (bin14_SPAdes_re-assembly_contigs.fa_assembly.RAST.CDS.846 and bin14_SPAdes_re-assembly_contigs.fa_assembly.RAST.CDS.955 and bin14_SPAdes_re-assembly_contigs.fa_assembly.RAST.CDS.1065) or (bin14_SPAdes_re-assembly_contigs.fa_assembly.RAST.CDS.954 and bin14_SPAdes_re-assembly_contigs.fa_assembly.RAST.CDS.1064 and bin14_SPAdes_re-assembly_contigs.fa_assembly.RAST.CDS.845) or (bin14_SPAdes_re-assembly_contigs.fa_assembly.RAST.CDS.846 and bin14_SPAdes_re-assembly_contigs.fa_assembly.RAST.CDS.953) | -
2-phospho-D-glycerate hydro-lyase (phosphoenolpyruvate-forming) | 2-Phospho-D-glycerate ⇌ H2O + Phosphoenolpyruvate | cytosol | 4.2.1.11 | bin14_SPAdes_re-assembly_contigs.fa_assembly.RAST.CDS.428_mRNA and bin14_SPAdes_re-assembly_contigs.fa_assembly.RAST.CDS.428 | -
D-Glyceraldehyde-3-phosphate:NAD+ oxidoreductase(phosphorylating) | NAD + Phosphate + Glyceraldehyde3-phosphate ⇌ NADH + H+ + 1,3-Bisphospho-D-glycerate | cytosol | 1.2.1.12, 1.2.1.59 | bin14_SPAdes_re-assembly_contigs.fa_assembly.RAST.CDS.836_mRNA and bin14_SPAdes_re-assembly_contigs.fa_assembly.RAST.CDS.836 | -
ATP:3-phospho-D-glycerate 1-phosphotransferase | ATP + 3-Phosphoglycerate ⇌ ADP + 1,3-Bisphospho-D-glycerate | cytosol | 2.7.2.3 | bin14_SPAdes_re-assembly_contigs.fa_assembly.RAST.CDS.837_mRNA and bin14_SPAdes_re-assembly_contigs.fa_assembly.RAST.CDS.837 | -
D-glyceraldehyde-3-phosphate aldose-ketose-isomerase | Glyceraldehyde3-phosphate ⇌ Glycerone-phosphate | cytosol | 5.3.1.1 | bin14_SPAdes_re-assembly_contigs.fa_assembly.RAST.CDS.838 and bin14_SPAdes_re-assembly_contigs.fa_assembly.RAST.CDS.838_mRNA | -
glycogen synthase (ADPGlc) | ADPglucose + glycogen(n-1) ⇌ ADP + Glycogen | cytosol | 2.4.1.21 | bin14_SPAdes_re-assembly_contigs.fa_assembly.RAST.CDS.1062_mRNA and bin14_SPAdes_re-assembly_contigs.fa_assembly.RAST.CDS.1062 | -
acetyl-CoA:enzyme N6-(dihydrolipoyl)lysine S-acetyltransferase | CoA + S-Acetyldihydrolipoamide → Acetyl-CoA + Dihydrolipoamide | cytosol | 2.3.1.12 | bin14_SPAdes_re-assembly_contigs.fa_assembly.RAST.CDS.1188 and bin14_SPAdes_re-assembly_contigs.fa_assembly.RAST.CDS.1188_mRNA | -
2-Phospho-D-glycerate 2,3-phosphomutase | 2-Phospho-D-glycerate ⇌ 3-Phosphoglycerate | cytosol | 5.4.2.12, 5.4.2.11, 5.4.2.1 | (bin14_SPAdes_re-assembly_contigs.fa_assembly.RAST.CDS.95_mRNA and bin14_SPAdes_re-assembly_contigs.fa_assembly.RAST.CDS.95) or bin14_SPAdes_re-assembly_contigs.fa_assembly.RAST.CDS.95 | -
Ethanol:NAD+ oxidoreductase | NAD + Ethanol ⇌ NADH + H+ + Acetaldehyde | cytosol | 1.1.1.71, 1.1.1.1 | bin14_SPAdes_re-assembly_contigs.fa_assembly.RAST.CDS.1033 and bin14_SPAdes_re-assembly_contigs.fa_assembly.RAST.CDS.1561 and bin14_SPAdes_re-assembly_contigs.fa_assembly.RAST.CDS.1561_mRNA and bin14_SPAdes_re-assembly_contigs.fa_assembly.RAST.CDS.1033_mRNA | -
Acetaldehyde:NAD+ oxidoreductase | H2O + NAD + Acetaldehyde → NADH + Acetate + 2 H+ | cytosol | 1.2.1.3, 1.2.1.5 | bin14_SPAdes_re-assembly_contigs.fa_assembly.RAST.CDS.1099 and bin14_SPAdes_re-assembly_contigs.fa_assembly.RAST.CDS.1099_mRNA | -
alpha-D-Glucose 1-phosphate 1,6-phosphomutase | Glucose-1-phosphate ⇌ D-glucose-6-phosphate | cytosol | 5.4.2.5, 5.4.2.2 | bin14_SPAdes_re-assembly_contigs.fa_assembly.RAST.CDS.1697_mRNA and bin14_SPAdes_re-assembly_contigs.fa_assembly.RAST.CDS.1697 | -
D-glucose-6-phosphate aldose-ketose-isomerase | D-glucose-6-phosphate ⇌ D-fructose-6-phosphate | cytosol | 5.3.1.9 | bin14_SPAdes_re-assembly_contigs.fa_assembly.RAST.CDS.1779_mRNA and bin14_SPAdes_re-assembly_contigs.fa_assembly.RAST.CDS.1862_mRNA and bin14_SPAdes_re-assembly_contigs.fa_assembly.RAST.CDS.1862 and bin14_SPAdes_re-assembly_contigs.fa_assembly.RAST.CDS.1779 | -
D-glucose 1-epimerase | D-Glucose ⇌ beta-D-Glucose | cytosol | 5.1.3.3 | bin14_SPAdes_re-assembly_contigs.fa_assembly.RAST.CDS.1483_mRNA and bin14_SPAdes_re-assembly_contigs.fa_assembly.RAST.CDS.1483 | -
ATP:alpha-D-glucose 6-phosphotransferase | ATP + ALPHA-D-GLUCOSE ⇌ ADP + H+ + 6-O-phosphonato-alpha-D-glucopyranose | cytosol | 2.7.1.2, 2.7.1.1 | bin14_SPAdes_re-assembly_contigs.fa_assembly.RAST.CDS.183 and bin14_SPAdes_re-assembly_contigs.fa_assembly.RAST.CDS.183_mRNA | -
phosphoglucose mutase | Glucose-1-phosphate ⇌ 6-O-phosphonato-alpha-D-glucopyranose | cytosol | 5.4.2.2 | bin14_SPAdes_re-assembly_contigs.fa_assembly.RAST.CDS.1697_mRNA and bin14_SPAdes_re-assembly_contigs.fa_assembly.RAST.CDS.1697 | -

Genes: bin14_SPAdes_re-assembly_contigs.fa_assembly.RAST.CDS.46, bin14_SPAdes_re-assembly_contigs.fa_assembly.RAST.CDS.46_mRNA, bin14_SPAdes_re-assembly_contigs.fa_assembly.RAST.CDS.840, bin14_SPAdes_re-assembly_contigs.fa_assembly.RAST.CDS.840_mRNA, bin14_SPAdes_re-assembly_contigs.fa_assembly.RAST.CDS.836_mRNA, bin14_SPAdes_re-assembly_contigs.fa_assembly.RAST.CDS.836, bin14_SPAdes_re-assembly_contigs.fa_assembly.RAST.CDS.1099, bin14_SPAdes_re-assembly_contigs.fa_assembly.RAST.CDS.1099_mRNA, bin14_SPAdes_re-assembly_contigs.fa_assembly.RAST.CDS.838, bin14_SPAdes_re-assembly_contigs.fa_assembly.RAST.CDS.838_mRNA, bin14_SPAdes_re-assembly_contigs.fa_assembly.RAST.CDS.1062_mRNA, bin14_SPAdes_re-assembly_contigs.fa_assembly.RAST.CDS.1062, bin14_SPAdes_re-assembly_contigs.fa_assembly.RAST.CDS.1188, bin14_SPAdes_re-assembly_contigs.fa_assembly.RAST.CDS.1188_mRNA, bin14_SPAdes_re-assembly_contigs.fa_assembly.RAST.CDS.837_mRNA, bin14_SPAdes_re-assembly_contigs.fa_assembly.RAST.CDS.837, bin14_SPAdes_re-assembly_contigs.fa_assembly.RAST.CDS.95_mRNA, bin14_SPAdes_re-assembly_contigs.fa_assembly.RAST.CDS.95, bin14_SPAdes_re-assembly_contigs.fa_assembly.RAST.CDS.1033, bin14_SPAdes_re-assembly_contigs.fa_assembly.RAST.CDS.1561, bin14_SPAdes_re-assembly_contigs.fa_assembly.RAST.CDS.1561_mRNA, bin14_SPAdes_re-assembly_contigs.fa_assembly.RAST.CDS.1033_mRNA, bin14_SPAdes_re-assembly_contigs.fa_assembly.RAST.CDS.950_mRNA, bin14_SPAdes_re-assembly_contigs.fa_assembly.RAST.CDS.950, bin14_SPAdes_re-assembly_contigs.fa_assembly.RAST.CDS.781, bin14_SPAdes_re-assembly_contigs.fa_assembly.RAST.CDS.781_mRNA, bin14_SPAdes_re-assembly_contigs.fa_assembly.RAST.CDS.428_mRNA, bin14_SPAdes_re-assembly_contigs.fa_assembly.RAST.CDS.428, bin14_SPAdes_re-assembly_contigs.fa_assembly.RAST.CDS.1697_mRNA, bin14_SPAdes_re-assembly_contigs.fa_assembly.RAST.CDS.1697, bin14_SPAdes_re-assembly_contigs.fa_assembly.RAST.CDS.1779_mRNA, bin14_SPAdes_re-assembly_contigs.fa_assembly.RAST.CDS.1862_mRNA, bin14_SPAdes_re-assembly_contigs.fa_assembly.RAST.CDS.1862, bin14_SPAdes_re-assembly_contigs.fa_assembly.RAST.CDS.1779, bin14_SPAdes_re-assembly_contigs.fa_assembly.RAST.CDS.1483_mRNA, bin14_SPAdes_re-assembly_contigs.fa_assembly.RAST.CDS.1483, bin14_SPAdes_re-assembly_contigs.fa_assembly.RAST.CDS.532_mRNA, bin14_SPAdes_re-assembly_contigs.fa_assembly.RAST.CDS.529_mRNA, bin14_SPAdes_re-assembly_contigs.fa_assembly.RAST.CDS.530_mRNA, bin14_SPAdes_re-assembly_contigs.fa_assembly.RAST.CDS.529, bin14_SPAdes_re-assembly_contigs.fa_assembly.RAST.CDS.530, bin14_SPAdes_re-assembly_contigs.fa_assembly.RAST.CDS.532, bin14_SPAdes_re-assembly_contigs.fa_assembly.RAST.CDS.846, bin14_SPAdes_re-assembly_contigs.fa_assembly.RAST.CDS.955, bin14_SPAdes_re-assembly_contigs.fa_assembly.RAST.CDS.1065, bin14_SPAdes_re-assembly_contigs.fa_assembly.RAST.CDS.954, bin14_SPAdes_re-assembly_contigs.fa_assembly.RAST.CDS.1064, bin14_SPAdes_re-assembly_contigs.fa_assembly.RAST.CDS.845, bin14_SPAdes_re-assembly_contigs.fa_assembly.RAST.CDS.953, bin14_SPAdes_re-assembly_contigs.fa_assembly.RAST.CDS.183, bin14_SPAdes_re-assembly_contigs.fa_assembly.RAST.CDS.183_mRNA